Phenylpropanoid biosynthesis in Escherichia coli 2762100
Subsystem of AGORA2 Escherichia coli 2762100, a genome-scale metabolic model of Escherichia coli 2762100, version 2.01. It holds 4 reactions and 2 genes.

1. Coniferyl aldehyde:NADP oxidoreductase
   Coniferaldehyde + H2O + NADP+ <=> Ferulate + 2 H+ + NADPH  (cytosol)
   Genes: WP_004000545.1 or EC2762100_RS18240

2. Coniferyl aldehyde:NAD oxidoreductase
   Coniferaldehyde + H2O + NAD+ <=> Ferulate + 2 H+ + NADH  (cytosol)
   Genes: WP_004000545.1 or EC2762100_RS18240

3. sinapoyl aldehyde:NADP oxidoreductase
   H2O + NADP+ + Sinapaldehyde <=> 2 H+ + NADPH + Sinapate  (cytosol)
   Genes: WP_004000545.1 or EC2762100_RS18240

4. sinapoyl aldehyde:NAD oxidoreductase
   H2O + NAD+ + Sinapaldehyde <=> 2 H+ + NADH + Sinapate  (cytosol)
   Genes: WP_004000545.1 or EC2762100_RS18240